AGORA2 Streptococcus agalactiae BSU451: NAD metabolism
Organism: Streptococcus agalactiae BSU451
14 reactions and 17 genes.

reaction | equation | compartment | EC | gene rule | PMID
NAD Kinase | ATP + NAD+ -> ADP + H+ + NADP+ | cytosol | 2.7.1.23 | SAG0101_RS115905 | -
NAD kinase (dTTP) | dTTP + NAD+ -> dTDP + H+ + NADP+ | cytosol | 2.7.1.23 | SAG0101_RS115905 | -
nicotinamide-nucleotide adenylyltransferase | ATP + H+ + NMN -> NAD+ + Diphosphate | cytosol | 2.7.7.1, 2.7.7.18 | SAG0101_RS117995 | -
NMN phosphatase | ADP + H+ + NMN -> ATP + N-Ribosylnicotinamide | cytosol | 3.1.3.2 | SAG0101_RS115415 | -
Purine-Nucleoside Phosphorylase | phosphate + N-Ribosylnicotinamide <-> H+ + Nicotinamide + alpha-D-Ribose 1-phosphate | cytosol | 2.4.2.-, 2.4.2.1 | (SAG0101_RS116320 or SAG0101_RS116330) or SAG0101_RS116330 or (deoD [WP_000022113.1] or QOR44_RS05890 [WP_000173381.1]) | -
nicotinamidase | H2O + Nicotinamide -> Nicotinate + Ammonium | cytosol | 3.5.1.19 | SAG0101_RS117935 | -
NAPRTase | H+ + Nicotinate + 5-Phospho-alpha-D-ribose 1-diphosphate -> Nicotinate D-ribonucleotide + Diphosphate | cytosol | 2.4.2.11 | WP_017647106.1 or SAG0101_RS116560 | -
Nicotinate-Nucleotide Adenylyltransferase | ATP + H+ + Nicotinate D-ribonucleotide -> Deamino-NAD+ + Diphosphate | cytosol | 2.7.7.1, 2.7.7.18 | 1105232.3.620_4.peg | -
NAD synthase (nh3) | ATP + Deamino-NAD+ + Ammonium -> AMP + H+ + NAD+ + Diphosphate | cytosol | 6.3.1.5, 6.3.5.1 | 1105232.3.925.peg | -
NAD Synthase (Glutamine-Hydrolysing) | ATP + Deamino-NAD+ + L-glutamine + H2O -> AMP + L-glutamate + H+ + NAD+ + Diphosphate | cytosol | 6.3.5.1 | QOR44_RS00290 [WP_017648270.1] | -
Nicotinate-nucleotide dimethylbenzimidazole phosphoribosyltransferase | 5,6-Dimethylbenzimidazole + Nicotinate D-ribonucleotide -> N1-(5-Phospho-alpha-D-ribosyl)-5,6-dimethylbenzimidazole + H+ + Nicotinate | cytosol | 2.4.2.21 | - | -
nucleotide phosphatase | H+ + Nicotinate + alpha-D-Ribose 1-phosphate <-> Nicotinate D-ribonucleoside + phosphate | cytosol | 2.4.2.1 | (SAG0101_RS116320 or SAG0101_RS116330) or (QOR44_RS05890 [WP_000173381.1] or deoD [WP_000022113.1]) | -
Nicotinate D-Ribonucleotide Phosphohydrolase | H2O + Nicotinate D-ribonucleotide -> Nicotinate D-ribonucleoside + phosphate | cytosol | 3.1.3.-, 3.1.3.5 | SAG0101_RS119995 | -
NADH peroxidase | Hydrogen peroxide + H+ + NADH -> 2 H2O + NAD+ | cytosol | - | (SAG0101_RS116655 or WP_000137247.1 or SAG0101_RS115235) or (SAG0101_RS115235 or WP_000137247.1 or SAG0101_RS116655) | -

Genes: SAG0101_RS115905, 1105232.3.925.peg, QOR44_RS00290, WP_017647106.1, SAG0101_RS116560, SAG0101_RS117995, SAG0101_RS115415, SAG0101_RS117935, 1105232.3.620_4.peg, SAG0101_RS116320, SAG0101_RS116330, QOR44_RS05890, deoD, SAG0101_RS116655, WP_000137247.1, SAG0101_RS115235, SAG0101_RS119995